Transport, Outer Membrane in an organism or community that the file does not name
Subsystem of SRR9275343.asm1 (Gibbons-Lab/2021_microbiome_course_data), a genome-scale metabolic model of an organism or community that the file does not name. It holds 18 reactions.
The model file names no subsystems; reactions are grouped by the subsystem or pathway that their identifiers have in BiGG, VMH, KEGG or MetaCyc, so a group may be only a fragment of its pathway.

1. 1,4-alpha-D-glucan transport via diffusion (extracellular to periplasm) irreversible (14GLUCANtexi), EC 2.4.1.161
   1,4-alpha-D-glucan [extracellular space] => 1,4-alpha-D-glucan [periplasm]

2. 2 5 diketo D gluconate transport via diffusion  extracellular to periplasm (25DKGLCNtex)
   2,5-diketo-D-gluconate [extracellular space] <=> 2,5-diketo-D-gluconate [periplasm]

3. Ketogluconate transport via diffusion  extracellular to periplasm (2DHGLCNtex)
   2-Dehydro-D-gluconate [extracellular space] <=> 2-Dehydro-D-gluconate [periplasm]

4. Protocatechuate outher membrane transport (3_4DHBZt2)
   3,4-Dihydroxybenzoate [extracellular space] <=> 3,4-Dihydroxybenzoate [periplasm]

5. 4-Hydroxybenzoate transport (extracellular) (4HBZtex)
   4-Hydroxybenzoate [extracellular space] <=> 4-Hydroxybenzoate [periplasm]

6. L Carnosine transport via diffusion  extracellular to periplasm (CARNtex)
   L-Carnosine [extracellular space] <=> L-Carnosine [periplasm]

7. Cellulose export system (CELLex)
   Cellulose (n=4 repeating units) [periplasm] => Cellulose (n=4 repeating units) [extracellular space]

8. Co transport via diffusion (extracellular to periplasm) (COt_1)
   Carbon monoxide [extracellular space] <=> Carbon monoxide [periplasm]
   Genes: none (spontaneous)

9. Creatine transport via diffusion  extracellular to periplasm (CREATtex)
   Creatine cytosol [extracellular space] <=> Creatine cytosol [periplasm]

10. Ferric-dicitrate transport via ton system (extracellular) (FE3DCITtonex)
   Fe(III)dicitrate [extracellular space] + H+ [periplasm] => Fe(III)dicitrate [periplasm] + H+ [cytosol]

11. Fe-enterobactin transport via ton system (extracellular) (FEENTERtonex)
   Fe-enterobactin [extracellular space] + H+ [periplasm] => Fe-enterobactin [periplasm] + H+ [cytosol]

12. Glutarate transport via diffusion  extracellular to periplasm (GLUTARtex)
   Glutarate [extracellular space] <=> Glutarate [periplasm]

13. MaltoseMaltotriose transport via diffusion (extracellular to periplasm) irreversible (MALTtexi)
   Maltose [extracellular space] => Maltose [periplasm]

14. R 3 Hydroxy acid transport diffusion C101  extracellular to periplasm (RHA101tex)
   3 Hydroxy 4Z decenic acid [periplasm] <=> 3 Hydroxy 4Z decenic acid [extracellular space]

15. R 3 Hydroxy acid transport diffusion C80  extracellular to periplasm (RHA80tex)
   3 hydroxyoctanoic acid [periplasm] <=> 3 hydroxyoctanoic acid [extracellular space]

16. Salmochelin S4 Fe III transport via ton system extracellular (SALCHS4FEtonex)
   H+ [periplasm] + Salmochelin-S4-Fe-III [extracellular space] => H+ [cytosol] + Salmochelin-S4-Fe-III [periplasm]

17. Trinitrotoluene transport via diffusion  extracellular to periplasm  irreversible (TNTtex)
   2 4 6 Trinitrotoluene [extracellular space] => 2 4 6 Trinitrotoluene [periplasm]

18. Uridine transport via diffusion (extracellular to periplasm) (URItex)
   Uridine [extracellular space] <=> Uridine [periplasm]